One subsystem of SRR9275152.asm1 (Gibbons-Lab/2021_microbiome_course_data), a genome-scale metabolic model of an organism or community that the file does not name: 10 reactions and 7 genes.
The model file names no subsystems; reactions are grouped by the subsystem or pathway that their identifiers have in BiGG, VMH, KEGG or MetaCyc, so a group may be only a fragment of its pathway.

1. DGTP:pyruvate 2-O-phosphotransferase, cytosol, EC 2.7.1.40
   DGDP + H+ + Phosphoenolpyruvate -> DGTP + Pyruvate  (cytosol)
   Genes: k141_56_20
   Rhea 30791, 30792; KEGG R01858; MetaNetX MNXR95613

2. ANTDR
   ATP + Reduced FMN -> DATP + FMN C17H19N4O9P + H2O  (cytosol)
   Genes: k141_125_39

3. AP3S
   ADP + ATP + 4 H+ -> P1,P3-Bis(5-adenosyl) triphosphate + Diphosphate  (cytosol)
   Genes: k141_76_110

4. TPHAP
   H2O + P1,P3-Bis(5-adenosyl) triphosphate -> ADP + AMP + 5 H+  (cytosol)

5. Deoxyguanosine kinase, EC 2.7.1.113, 2.7.1.145, 2.7.1.74
   ATP + Deoxyguanosine -> ADP + DGMP + H+  (cytosol)
   Genes: k141_125_49
   Rhea 19201, 19202; KEGG R01967; MetaNetX MNXR97323

6. GDPDPKE
   ATP + GTP + 6 H+ -> AMP + PppGpp  (cytosol)
   Genes: k141_106_77

7. PPGPPDPE
   H2O + PppGpp -> GTP + 7 H+ + Diphosphate  (cytosol)
   Genes: k141_106_77

8. Nucleoside diphosphate kinase  ATPIDP, EC 2.7.4.6
   ATP + IDP <-> ADP + ITP  (cytosol)
   Genes: k141_125_10 or k141_17_52
   Rhea 30347, 30348; KEGG R00722; MetaNetX MNXR101941

9. RNTR2_2
   Reduced FMN + GTP -> DGTP + FMN C17H19N4O9P + H2O  (cytosol)
   Genes: k141_125_39

10. DATP:pyruvate O2-phosphotransferase Purine metabolism EC:2.7.1.40
   DADP + H+ + Phosphoenolpyruvate -> DATP + Pyruvate  (cytosol)
   Genes: k141_56_20
   Rhea 30727, 30728; KEGG R01138; MetaNetX MNXR97145

Subsystem: Purine metabolism